One subsystem of bin55.fa_assembly.RAST.mdl (vicru93/Community-scale-metabolic-modelling-in-AD), a genome-scale metabolic model of an organism or community that the file does not name: 11 reactions and 7 genes.
The model file names no subsystems; reactions are grouped by the subsystem or pathway that their identifiers have in BiGG, VMH, KEGG or MetaCyc, so a group may be only a fragment of its pathway.

1. L-Tyrosine:2-oxoglutarate aminotransferase, EC 2.6.1.1, 2.6.1.5, 2.6.1.9, 2.6.1.57
   2-Oxoglutarate + L-Tyrosine ⇌ L-Glutamate + p-hydroxyphenylpyruvate  (cytosol)
   Genes: (bin55.fa_assembly.RAST.CDS.1810 and bin55.fa_assembly.RAST.CDS.1537 and bin55.fa_assembly.RAST.CDS.1810_mRNA) or bin55.fa_assembly.RAST.CDS.1537 or (bin55.fa_assembly.RAST.CDS.371 and bin55.fa_assembly.RAST.CDS.1360_mRNA and bin55.fa_assembly.RAST.CDS.1360 and bin55.fa_assembly.RAST.CDS.371_mRNA)

2. chorismate pyruvate-lyase (4-hydroxybenzoate-forming), EC 4.1.3.40
   Chorismate → 4-Hydroxybenzoate + Pyruvate  (cytosol)

3. all-trans-octaprenyl-diphosphate:4-hydroxybenzoate 3-octaprenyltransferase, EC 2.5.1.-, 2.5.1.39
   4-Hydroxybenzoate + Farnesylfarnesylgeraniol → 3-Octaprenyl-4-hydroxybenzoate + PPi + H+  (cytosol)

4. 3-octaprenyl-4-hydroxybenzoate carboxy-lyase, EC 4.1.1.-
   H+ + 3-Octaprenyl-4-hydroxybenzoate → CO2 + 2-Octaprenylphenol  (cytosol)

5. Chorismate hydroxymutase, EC 5.4.99.6, 5.4.4.2
   Chorismate → Isochorismate  (cytosol)

6. 2-succinyl-5-enolpyruvyl-6-hydroxy-3-cyclohexene-1-carboxylate synthase, EC 2.2.1.9
   2-Oxoglutarate + H+ + Isochorismate → CO2 + 2-Succinyl-5-enolpyruvyl-6-hydroxy-3-cyclohexene-1-carboxylate  (cytosol)

7. 2-succinyl-6-hydroxy-2,4-cyclohexadiene-1-carboxylate synthase, EC 4.2.99.20
   2-Succinyl-5-enolpyruvyl-6-hydroxy-3-cyclohexene-1-carboxylate → SHCHC + Pyruvate  (cytosol)

8. (1R,6R)-6-hydroxy-2-succinylcyclohexa-2,4-diene-1-carboxylate hydrolyase (2-succinylbenzoate-forming), EC 4.2.1.113
   SHCHC → H2O + Succinylbenzoate  (cytosol)

9. O-Succinylbenzoate:CoA ligase (AMP-forming), EC 6.2.1.26
   Succinylbenzoate + ATP + CoA → PPi + AMP + H+ + Succinylbenzoyl-CoA  (cytosol)

10. O-Succinylbenzoyl-CoA 1,4-dihydroxy-2-naphthoate-lyase, EC 4.1.3.36
   Succinylbenzoyl-CoA → CoA + 1-4-Dihydroxy-2-naphthoate  (cytosol)

11. S-adenosyl-L-methionine:3-(all-trans-octaprenyl)benzene-1,2-diol 2-O-methyltransferase, EC 2.1.1.222
   S-Adenosyl-L-methionine + 2-Octaprenyl-6-hydroxyphenol → S-Adenosyl-homocysteine + H+ + 2-Octaprenyl-6-methoxyphenol  (cytosol)

Genes: bin55.fa_assembly.RAST.CDS.1810, bin55.fa_assembly.RAST.CDS.1537, bin55.fa_assembly.RAST.CDS.1810_mRNA, bin55.fa_assembly.RAST.CDS.371, bin55.fa_assembly.RAST.CDS.1360_mRNA, bin55.fa_assembly.RAST.CDS.1360, bin55.fa_assembly.RAST.CDS.371_mRNA

Subsystem: Ubiquinone and other terpenoid-quinone biosynthesis